One subsystem of 860.19 (emmamglass/Bacterial_Pathogens_GENRE_Database), a genome-scale metabolic model of Fusobacterium periodonticum: 5 reactions and 8 genes.
The model file names no subsystems; reactions are grouped by the subsystem or pathway that their identifiers have in BiGG, VMH, KEGG or MetaCyc, so a group may be only a fragment of its pathway.
Identifiers like fpei:C4N17_00520 are KEGG genes, often of other species, which seem to stand in for this genome's matching genes.

reaction | equation | compartment | EC | gene rule | PMID
D-Allose-6-Phosphate Aldose-Ketose-Isomerase | D-Allose 6-phosphate ⇌ Allulose 6-phosphate | cytosol | 5.3.1.- | fpei:C4N17_00520 or pcay:FRD00_24375 | -
Protein-N(pai)-phosphohistidine:sugar N(pai)-phosphotransferase | D-Fructose + Protein N-pros-phosphohistidine ⇌ D-fructose-1-phosphate + Protein histidine | cytosol | 2.7.1.69 | fpei:C4N17_01835 or fnu:FN1491 or pvi:Cvib_0695 | -
D-Fructose 1-phosphate D-glyceraldehyde-3-phosphate-lyase | D-fructose-1-phosphate ⇌ D-Glyceraldehyde + Glycerone-phosphate | cytosol | 4.1.2.13 | fpei:C4N17_01975 | -
Fructose-1-Phosphate Kinase | ATP + D-fructose-1-phosphate ⇌ ADP + H+ + D-fructose-1,6-bisphosphate | cytosol | 2.7.1.56 | fpei:C4N17_01830 | -
Protein-N(pai)-phosphohistidine:sugar N(pai)-phosphotransferase | D-Mannitol + Protein N-pros-phosphohistidine ⇌ 1-O-phosphonato-D-mannitol + Protein histidine | cytosol | 2.7.1.69 | dat:HRM2_08670 | -

Genes: fpei:C4N17_00520, pcay:FRD00_24375, fpei:C4N17_01835, fnu:FN1491, pvi:Cvib_0695, fpei:C4N17_01975, dat:HRM2_08670, fpei:C4N17_01830

Subsystem: Fructose and mannose metabolism